AAA027M14_SEED_model (celawson87/reverseEcology): Nicotinate and nicotinamide metabolism
Organism: an organism or community that the file does not name
5 reactions and 6 genes.
The model file names no subsystems; reactions are grouped by the subsystem or pathway that their identifiers have in BiGG, VMH, KEGG or MetaCyc, so a group may be only a fragment of its pathway.

1. L-aspartate oxidase, EC 1.4.3.16
   L-Aspartate + O2 → H+ + Iminoaspartate + H2O2  (cytosol_0)
   Genes: kb|g.261709.CDS.98

2. Nicotinate D-ribonucleoside:orthophosphate ribosyltransferase, EC 2.4.2.1
   Nicotinate D-ribonucleoside + Phosphate ⇌ Ribose 1-phosphate + Niacin  (cytosol_0)
   Genes: kb|g.261709.CDS.187

3. N-Ribosylnicotinamide:orthophosphate ribosyltransferase, EC 2.4.2.1
   Phosphate + N-Ribosylnicotinamide ⇌ Ribose 1-phosphate + Nicotinamide  (cytosol_0)
   Genes: kb|g.261709.CDS.187

4. NADPH:NAD+ oxidoreductase (B-specific), EC 1.6.1.2
   NAD + NADPH ⇌ NADP + NADH  (cytosol_0)
   Genes: (kb|g.261709.CDS.354 or kb|g.261709.CDS.353) or kb|g.261709.CDS.352

5. Nicotinate-nucleotide:pyrophosphate phosphoribosyltransferase, EC 2.4.2.19
   Quinolinate + 2 H+ + PRPP → CO2 + Nicotinate ribonucleotide + PPi  (cytosol_0)
   Genes: kb|g.261709.CDS.99